Phosphatidylethanolamine Biosynthesis PE(18:3(9Z,12Z,15Z)/22:0) (SMP0071781, PW072797)

Organism: Arabidopsis thaliana
Category: Metabolite Pathway / Metabolic

Steps:
1. Hydrogen Ion + L-Serine => Ethanolamine + Carbon dioxide; catalyst: serine decarboxylase (EMB1075); EC 4.1.1.-
2. Ethanolamine + Adenosine triphosphate => Adenosine diphosphate + Hydrogen Ion + O-Phosphoethanolamine; catalyst: choline/ethanolamine kinase (CK1); EC 2.7.1.82
3. Cytidine triphosphate + O-Phosphoethanolamine => CDP-Ethanolamine + Pyrophosphate; catalyst: ethanolamine-phosphate cytidylyltransferase (PECT1); EC 2.7.7.14
4. NADH + Dihydroxyacetone phosphate + Hydrogen Ion <=> NAD + Glycerol 3-phosphate; catalyst: glycerol-3-phosphate dehydrogenase [NAD(+)] (GPDHC1); EC 1.1.1.8
5. Transport: Glycerol 3-phosphate [Cytosol] => Glycerol 3-phosphate [Endoplasmic Reticulum]
6. alpha-Linolenoyl-CoA + Glycerol 3-phosphate => Coenzyme A + LPA(18:3(9Z,12Z,15Z)/0:0); catalyst: glycerol-3-phosphate acyltransferase 1 (GPAT1)
7. Docosanoyl-CoA + LPA(18:3(9Z,12Z,15Z)/0:0) => Coenzyme A + PA(18:3(9Z,12Z,15Z)/22:0); catalyst: 1-acyl-sn-glycerol-3-phosphate acyltransferase 2 (LPAT2)
8. Cytidine triphosphate + PA(18:3(9Z,12Z,15Z)/22:0) => CDP-DG(18:3(9Z,12Z,15Z)/22:0) + Pyrophosphate; catalyst: phosphatidate cytidylyltransferase 1 (CDS1)
9. CDP-DG(18:3(9Z,12Z,15Z)/22:0) + L-Serine => Cytidine monophosphate + PS(18:3(9Z,12Z,15Z)/22:0); catalyst: CDP-diacylglycerol--serine O-phosphatidyltransferase (PSS1)
10. PS(18:3(9Z,12Z,15Z)/22:0) => Carbon dioxide + PE(18:3(9Z,12Z,15Z)/22:0); catalyst: phosphatidylserine decarboxylase proenzyme 3 (PSD3)
11. Transport: PE(18:3(9Z,12Z,15Z)/22:0) [Endoplasmic Reticulum] => PE(18:3(9Z,12Z,15Z)/22:0) [Cytosol]
12. Water + PE(18:3(9Z,12Z,15Z)/22:0) => Ethanolamine + PA(18:3(9Z,12Z,15Z)/22:0); catalyst: phospholipase D alpha (PLDALPHA1)
13. Water + PE(18:3(9Z,12Z,15Z)/22:0) => O-Phosphoethanolamine + DG(18:3(9Z,12Z,15Z)/22:0/0:0); catalyst: non-specific phospholipase C4 (NPC4)
14. CDP-Ethanolamine + DG(18:3(9Z,12Z,15Z)/22:0/0:0) => Cytidine monophosphate + PE(18:3(9Z,12Z,15Z)/22:0); catalyst: choline/ethanolaminephosphotransferase 1 (AAPT1)

Linked pathways:
Phosphatidylcholine Biosynthesis via O-Phosphoethanolamine; Glycolysis via Dihydroxyacetone phosphate

Proteins:
choline/ethanolamine kinase (CK1, Q9M9H6); serine decarboxylase (EMB1075, Q9MA74); phospholipase D alpha (PLDALPHA1, Q38882); phosphatidylserine decarboxylase proenzyme 3 (PSD3, A4GNA8); non-specific phospholipase C4 (NPC4, Q9SRQ7); choline/ethanolaminephosphotransferase 1 (AAPT1, O82567); ethanolamine-phosphate cytidylyltransferase (PECT1, Q9ZVI9); CDP-diacylglycerol--serine O-phosphatidyltransferase (PSS1, F4HXY7); 1-acyl-sn-glycerol-3-phosphate acyltransferase 2 (LPAT2, Q8LG50); phosphatidate cytidylyltransferase 1 (CDS1, O04928); glycerol-3-phosphate dehydrogenase [NAD(+)] (GPDHC1, O22216); glycerol-3-phosphate acyltransferase 1 (GPAT1, Q9SHJ5)

Metabolites:
Adenosine diphosphate; Adenosine triphosphate; CDP-DG(18:3(9Z,12Z,15Z)/22:0); CDP-Ethanolamine; Carbon dioxide; Coenzyme A; Cytidine monophosphate; Cytidine triphosphate; DG(18:3(9Z,12Z,15Z)/22:0/0:0); Dihydroxyacetone phosphate; Docosanoyl-CoA; Ethanolamine; Glycerol 3-phosphate; Hydrogen Ion; L-Serine; LPA(18:3(9Z,12Z,15Z)/0:0); NAD; NADH; O-Phosphoethanolamine; PA(18:3(9Z,12Z,15Z)/22:0); PE(18:3(9Z,12Z,15Z)/22:0); PS(18:3(9Z,12Z,15Z)/22:0); Pyrophosphate; Water; alpha-Linolenoyl-CoA

Summary:
Phosphatidylethanolamines (PE) are a class of phospholipids that incorporate a phosphoric acid headgroup into a diacylglycerol backbone. They are the second most abundant phospholipid in eukaryotic cell membranes, and contrary to phosphatidylcholine, it is concentrated with phosphatidylserine in the cell membrane's inner leaflet. In Arabidopsis thaliana, there exist two phosphatidylethanolamine biosynthesis pathways. The first pathway consists of mainly enzymes localized to either the cytosol or the cell membrane. Cell membrane-localized enzymes in this pathway are not drawn as such for clarity. Instead, they are indicated with a dark green colour and appear to be free floating in the cytosol. This first pathway begins with serine decarboxylase catalyzing the biosynthesis of ethanolamine from serine. It requires pyridoxal 5'-phosphate as a cofactor. Next, choline/ethanolamine kinase, localized to the cell membrane, catalyzes the conversion of ethanolamine to phosphoethanolamine. Then ethanolamine-phosphate cytidylyltransferase, localized to the mitochondria outer membrane, catalyzes the conversion of phosphoethanolamine to CDP-ethanolamine. Last, choline/ethanolaminephosphotransferase, localized to the cell membrane, catalyzes phosphatidylethanolamine CDP-ethanolamine, respectively. The second pathway consists of mainly enzymes localized to the endoplasmic reticulum membrane (also depicted in dark green in the image. Beginning in the cytosol, glycerol-3-phosphate dehydrogenase [NAD(+)] catalyzes the interconversion of glycerone phosphate (from glycolysis) and glycerol 3-phosphate. After glycerol 3-phosphate enters the endoplasmic reticulum, glycerol-3-phosphate acyltransferase esterifies the acyl-group from acyl-CoA to the sn-1 position of glycerol-3-phosphate. Third, 1-acyl-sn-glycerol-3-phosphate acyltransferase 2 catalyzes the conversion of lysophosphatidic acid (LPA or 1-acyl-sn-glycerol 3-phosphate) into phosphatidic acid (PA or 1,2-diacyl-sn-glycerol 3-phosphate) by incorporating an acyl moiety at the 2nd position. Fourth, phosphatidate cytidylyltransferase catalyzes the conversion of a 1,2-diacyl-sn-glycerol 3-phosphate into a CDP-diacylglycerol. It requires a magnesium ion as a cofactor. Fifth, CDP-diacylglycerol--serine O-phosphatidyltransferase catalyzes the synthesis of phosphatidylserine from L-serine and a CDP-diacylglycerol. Last, phosphatidylserine decarboxylase catalyzes the formation of phosphatidylethanolamine from phosphatidylserine. It requires pyruvate as a cofactor.

References:
PMID 21554450, PMID 15772283, PMID 22791820, PMID 23995083, PMID 15147879, PMID 11130712, PMID 27862469, PMID 14593172